Sphingolipid metabolism in Ligilactobacillus aviarius
Subsystem of Lactobacillus aviarius strain UMNLAv11 (Tjmoutinho/Lactobacillus), a genome-scale metabolic model of Ligilactobacillus aviarius. It holds 3 reactions and 2 genes.
The model file names no subsystems; reactions are grouped by the subsystem or pathway that their identifiers have in BiGG, VMH, KEGG or MetaCyc, so a group may be only a fragment of its pathway.

- H2O + LacCer <-> Galactose + Glucocerebroside in the cytosol. beta-D-Galactosyl-1,4-beta-D-glucosylceramide galactohydrolase (EC 3.2.1.23), encoded by 1606__SBML_DOT;SBML_DOT__peg_._1233.
- H2O + LacCer <-> beta D-Galactose + Glucocerebroside in the cytosol. beta-D-Galactosyl-1,4-beta-D-glucosylceramide galactohydrolase (EC 3.2.1.23), encoded by 1606__SBML_DOT;SBML_DOT__peg_._1233.
- H2O + Sphingomyelin <-> H+ + Ceramide + Phosphocholine in the cytosol. Sphingomyelin cholinephosphohydrolase (EC 3.1.4.12), encoded by 1606__SBML_DOT;SBML_DOT__peg_._1055.